Biosynthesis of unsaturated fatty acids in Mycobacterium tuberculosis (strain ATCC 35801 / TMC 107 / Erdman)
Subsystem of Path2Models BMID000000142448, a genome-scale metabolic model of Mycobacterium tuberculosis (strain ATCC 35801 / TMC 107 / Erdman). It holds 12 reactions and 11 genes.
The model assigns no subsystems; reactions are grouped by the KEGG pathway of their KEGG reaction, so a group may be only a fragment of its pathway. Arrows are two-way because the pipeline did not curate directions.

reaction | equation | compartment | EC | gene rule | PMID
MNXR59480_i: Acyl-[acyl-carrier-protein],hydrogen-donor:oxygen oxidoreductase | Oleoyl-[acyl-carrier protein] + 2 H2O + an oxidized electron acceptor <=> Octadecanoyl-[acyl-carrier protein] + AH2 + dioxygen | intracellular | 1.14.19.2 | ERDMAN_0907 or ERDMAN_1226 | -
MNXR1839_i: R07765 | H(+) + NADH(2-) + (2E)-Octadecenoyl-[acp] <=> Octadecanoyl-[acyl-carrier protein] + NAD(+) | intracellular | 1.3.1.93 | ERDMAN_2777 | -
MNXR14994_i: steroyl-CoA,hydrogen-donor:oxygen oxidoreductase | 2 H(+) + 2 ferrocytochrome b5 + stearoyl-CoA(4-) + dioxygen <=> 2 ferricytochrome b5 + 2 H2O + oleoyl-CoA(4-) | intracellular | 1.14.19.1 | ERDMAN_0907 or ERDMAN_1226 | -
MNXR1991_i: Oleoyl-CoA hydrolase | H2O + oleoyl-CoA(4-) <=> H(+) + CoA + oleate | intracellular | 3.1.2.-, 3.1.2.2, 3.1.2.20 | ERDMAN_1779 or ERDMAN_2865 | -
MNXR192_i: R07763 | H(+) + 3-Oxostearoyl-[acp] + NADPH <=> 3-Hydroxyoctadecanoyl-[acp] + NADP(+) | intracellular | 1.1.1.100 | ERDMAN_0271 or ERDMAN_1511 or ERDMAN_3843 or ERDMAN_3904 or ERDMAN_2777 | -
MNXR148_i: R07764 | H2O + (2E)-Octadecenoyl-[acp] <=> 3-Hydroxyoctadecanoyl-[acp] | intracellular | 4.2.1.134 | ERDMAN_2777 | -
MNXR60504_i: R07759 | H(+) + 3-oxooctadecanoyl-CoA(4-) + NADPH <=> 3-hydroxyoctadecanoyl-CoA(4-) + NADP(+) | intracellular | 1.1.1.-, 1.1.1.211, 1.1.1.330 | ERDMAN_0271 or ERDMAN_1511 or ERDMAN_3843 or ERDMAN_3904 | -
MNXR36453_i: R07762 | CO(2) + 3-Oxostearoyl-[acp] + holo-[acyl-carrier protein] <=> carboxyacetyl-[acyl-carrier protein] + palmitoyl-[acyl-carrier protein] | intracellular | 2.3.1.179, 2.3.1.199, 2.3.1.41 | ERDMAN_2777 | -
MNXR44311_i: R07951 | H2O + (2E,6Z,9Z,12Z,15Z,18Z)-Tetracosahexa-2,6,9,12,15,18-enoyl-CoA <=> (6Z,9Z,12Z,15Z,18Z)-3-Hydroxytetracosapenta-6,9,12,15,18-enoyl-CoA | intracellular | 4.2.1.- | ERDMAN_0952 | -
MNXR1990_i: Stearoyl-CoA hydrolase | H2O + stearoyl-CoA(4-) <=> H(+) + CoA + stearate | intracellular | 3.1.2.2, 3.1.2.20 | ERDMAN_1779 or ERDMAN_2865 | -
MNXR1988_i: Palmitoyl-CoA hydrolase | H2O + palmitoyl-CoA <=> H(+) + palmitate + CoA | intracellular | 3.1.2.2, 3.1.2.22 | ERDMAN_1779 or ERDMAN_2865 or ERDMAN_2404 | -
MNXR44302_i: R07935 | H2O + (2E,6Z,9Z,12Z,15Z,18Z,21Z)-Tetracosahepta-2,6,9,12,15,18,21-enoyl- CoA <=> (6Z,9Z,12Z,15Z,18Z,21Z)-3-Hydroxytetracosahexa-6,9,12,15,18,21- enoyl-CoA | intracellular | 4.2.1.-, 4.2.1.74 | ERDMAN_0952 | -

Genes: ERDMAN_0907, ERDMAN_1226, ERDMAN_0271, ERDMAN_1511, ERDMAN_3843, ERDMAN_3904, ERDMAN_2777, ERDMAN_0952, ERDMAN_1779, ERDMAN_2865, ERDMAN_2404